metaCyc (sthiele/pyasp): 4-nitrotoluene degradation I
Organism: an organism or community that the file does not name
3 reactions.
The model file names no subsystems; reactions are grouped by the subsystem or pathway that their identifiers have in BiGG, VMH, KEGG or MetaCyc, so a group may be only a fragment of its pathway.

1. R362-RXN
   4-nitrobenzyl alcohol: C7H7NO3 + an oxidized electron acceptor: ⇌ 4-nitrobenzaldehyde: C7H5NO3 + a reduced electron acceptor: H2an oxidized electron acceptor  (CCO-CYTOSOL)

2. R363-RXN
   4-nitrobenzaldehyde: C7H5NO3 + H2O: H2O + NAD+: C21H26N7O14P2 ⇌ 4-nitrobenzoate: C7H4NO4 + NADH: C21H27N7O14P2 + 2 H+: H  (CCO-CYTOSOL)

3. R361-RXN
   H+: H + 4-nitrotoluene: C7H7NO2 + NADH: C21H27N7O14P2 + oxygen: O2 ⇌ 4-nitrobenzyl alcohol: C7H7NO3 + NAD+: C21H26N7O14P2 + H2O: H2O  (CCO-CYTOSOL)